NAD metabolism in Enterococcus casseliflavus ATCC 12755
Subsystem of AGORA 1.03 Enterococcus casseliflavus ATCC 12755, a genome-scale metabolic model of Enterococcus casseliflavus ATCC 12755. It holds 14 reactions and 11 genes.

- ATP + Nicotinamide adenine dinucleotide → ADP + proton + Nicotinamide adenine dinucleotide phosphate in the cytosol. NAD Kinase (EC 2.7.1.23), encoded by g.3600.peg.1397.
- dTTP + Nicotinamide adenine dinucleotide → dTDP + proton + Nicotinamide adenine dinucleotide phosphate in the cytosol. NAD kinase (dTTP) (EC 2.7.1.23), encoded by g.3600.peg.1397.
- ATP + proton + NMN → Nicotinamide adenine dinucleotide + Diphosphate in the cytosol. nicotinamide-nucleotide adenylyltransferase (EC 2.7.7.1, 2.7.7.18), encoded by g.3600.peg.386.
- ADP + proton + NMN → ATP + N-Ribosylnicotinamide in the cytosol. NMN phosphatase, encoded by g.3600.peg.134.
- hydrogenphosphate + N-Ribosylnicotinamide ⇌ proton + Nicotinamide + alpha-D-Ribose 1-phosphate in the cytosol. Purine-Nucleoside Phosphorylase (EC 2.4.2, 2.4.2.1), encoded by g.3600.peg.612 or g.3600.peg.298.
- Water + Nicotinamide → Nicotinate + Ammonium in the cytosol. nicotinamidase (EC 3.5.1.19), encoded by g.3600.peg.2887.
- proton + Nicotinate + 5-Phospho-alpha-D-ribose 1-diphosphate → Nicotinate D-ribonucleotide + Diphosphate in the cytosol. NAPRTase (EC 2.4.2.11), encoded by g.3600.peg.2062.
- ATP + proton + Nicotinate D-ribonucleotide → Deamino-NAD+ + Diphosphate in the cytosol. Nicotinate-Nucleotide Adenylyltransferase (EC 2.7.7.1, 2.7.7.18), encoded by 888066.3.peg.1093.
- ATP + Deamino-NAD+ + Ammonium → AMP + proton + Nicotinamide adenine dinucleotide + Diphosphate in the cytosol. NAD synthase (nh3) (EC 6.3.1.5, 6.3.5.1), encoded by 888066.3.peg.307.
- ATP + Deamino-NAD+ + L-glutamine + Water → AMP + L-glutamate(1-) + proton + Nicotinamide adenine dinucleotide + Diphosphate in the cytosol. NAD Synthase (Glutamine-Hydrolysing) (EC 6.3.5.1), no gene assigned.
- 5,6-Dimethylbenzimidazole + Nicotinate D-ribonucleotide → N1-(5-Phospho-alpha-D-ribosyl)-5,6-dimethylbenzimidazole + proton + Nicotinate in the cytosol. Nicotinate-nucleotide dimethylbenzimidazole phosphoribosyltransferase (EC 2.4.2.21), encoded by unknown gene.
- proton + Nicotinate + alpha-D-Ribose 1-phosphate ⇌ Nicotinate D-ribonucleoside + hydrogenphosphate in the cytosol. nucleotide phosphatase (EC 2.4.2.1), encoded by g.3600.peg.298 or g.3600.peg.612.
- 2 proton + 5-Phospho-alpha-D-ribose 1-diphosphate + quinolinate(2-) → carbon dioxide + Nicotinate D-ribonucleotide + Diphosphate in the cytosol. Nicotinate-Nucleotide Diphosphorylase (Carboxylating) (EC 2.4.2.19), encoded by g.3600.peg.1417.
- Hydrogen peroxide + proton + Nicotinamide adenine dinucleotide - reduced → 2 Water + Nicotinamide adenine dinucleotide in the cytosol. NADH peroxidase, encoded by g.3600.peg.2395 or g.3600.peg.2395.